IFFL_catalytic_stage2 (tkn-tub/bioelectrodynamics), a genome-scale metabolic model of an organism or community that the file does not name: subsystems with one or two reactions
The model file names no subsystems; reactions are grouped by the subsystem or pathway that their identifiers have in BiGG, VMH, KEGG or MetaCyc, so a group may be only a fragment of its pathway.

Aminosugars metabolism
- Uridine-5'-Diphosphate-N-Acetyl-Alpha-D-Glucosamine <=> Uridine-5'-Diphosphate-N-Acetyl-D-Galactosamine in the cytosol. UDP-N-Acetylglucosamine 4-Epimerase (EC 5.1.3.7), no gene assigned.

Bile Acid Biosynthesis
- 2 Proton + 2 Nicotinamide Adenine Dinucleotide Phosphate - Reduced + Oxygen + 3Alpha,7Alpha,24-Trihydroxy-5Beta-Cholestanoyl Coenzyme A => 3Alpha,7Alpha-Dihydroxy-5Beta-Cholest-24-Enoyl Coenzyme A + 3 Water + 2 Nicotinamide Adenine Dinucleotide Phosphate in the cytosol. Hydroxysteroid (17-Beta) Dehydrogenase 4, no gene assigned.

Biotin metabolism
- Biocytin + Water => Biotin + L-Lysine in the cytosol. Biotinidase (Biotin) (EC 3.5.1.12), no gene assigned.

CYP Metabolism
- 4-Nitrophenolate + 3'-Phosphoadenylyl Sulfate => 4-Nitrophenyl Sulfate + Proton + Adenosine 3,5-Bismonophosphate in the cytosol. 4-Nitrophenol Sulfotransferase (EC 2.8.2.1), no gene assigned.

Threonine and Lysine Metabolism
- Water + O-Phosphonato-L-Homoserine => Orthophosphate + L-Threonine in the cytosol. Threonine Synthase (EC 4.2.3.1), no gene assigned.

Glyoxylate Metabolism
- Glyoxylate + Proton + Nicotinamide Adenine Dinucleotide Phosphate - Reduced => Glycolate + Nicotinamide Adenine Dinucleotide Phosphate in the cytosol. Glycolate Dehydrogenase (NADP) (EC 1.1.1.79), no gene assigned.

Heme Biosynthesis
- 3 Oxygen + 2 Protoporphyrinogen Ix => 6 Water + 2 Protoporphyrin in the cytosol. Protoporphyrinogen Oxidase, Mitochondrial (EC 1.3.3.4), no gene assigned.

Hippurate metabolism
- Adenosine Triphosphate + Benzoate + Coenzyme A => Adenosine Monophosphate + Benzoyl Coenzyme A + Diphosphate in the cytosol. Benzoyl Coenzyme A Formation, no gene assigned.
- Benzoyl Coenzyme A + Glycine => N-Benzoylglycinate + Coenzyme A + Proton in the cytosol. Hippurate (Benzoylglycinate) Formation, no gene assigned.

Leukotriene metabolism
- Leukotriene B4 + Nicotinamide Adenine Dinucleotide Phosphate => 12-Oxo-Leukotriene B4 + Proton + Nicotinamide Adenine Dinucleotide Phosphate - Reduced in the cytosol. Carbonyl Reductase (NADPH) (EC 1.1.1.184), no gene assigned.
- 10,11-Dihydro-12-Epi-Leukotriene B4 + Nicotinamide Adenine Dinucleotide Phosphate <=> 10,11-Dihydro-12-Oxo-Ltb4 + Proton + Nicotinamide Adenine Dinucleotide Phosphate - Reduced in the cytosol. Carbonyl Reductase (NADPH) (EC 1.1.1.184), no gene assigned.

One carbon pool by folate
- Formaldehyde + 5,6,7,8-Tetrahydrofolate => Water + 5,10-Methylenetetrahydrofolate in the cytosol. Fldact (EC 3.2.1.18), no gene assigned.

Redox Metabolism
- Hydrogen Peroxide + Methanol => Formaldehyde + 2 Water in the cytosol. Peroxidase (Multiple Substrates) (EC 1.11.1.7), no gene assigned.

Nucleotide Metabolism
- Adenosine Triphosphate + Ammonium + Uridine-5'-TrIphosphate => Adenosine Diphosphate + Cytidine-5'-Triphosphate + 2 Proton + Orthophosphate in the cytosol. CTP Synthase (NH3) (EC 6.3.4.2), no gene assigned.
- Adenosine Triphosphate + Water => Adenosine Monophosphate + Proton + Diphosphate in the cytosol. Nucleoside-Triphosphate Diphosphatase (EC 3.6.1.19), no gene assigned.

Purine metabolism
- Adenosine Triphosphate + 2-Deoxyadenosine => Adenosine Diphosphate + Deoxyadenosine Monophosphate + Proton in the cytosol. Deoxyadenosine Kinase (EC 2.7.1.76), no gene assigned.
- Adenosine Triphosphate + Inosine-5'-Diphosphate <=> Adenosine Diphosphate + Iinosine-5'-Triphosphate in the cytosol. Nucleoside-Diphosphate Kinase (ATP:IDP) (EC 2.7.4.6), no gene assigned.

Nucleotide interconversion
- Adenosine Triphosphate + Deoxyadenosine Monophosphate <=> Adenosine Diphosphate + Deoxyadenosine Diphosphate in the cytosol. ATP:AMP Phosphotransferase Ec:2.7.4.11, no gene assigned.
- Guanosine + Water + Proton <=> Ammonium + Xanthosine in the cytosol. Guanosine Aminohydrolase (EC 3.5.4.15), no gene assigned.

O-glycan metabolism
- L-Serine => Protein-Linked Serine Residue (Glycosaminoglycan Attachment Site) + Water in the cytosol. HMR 7197 (EC 2.6.1.5), no gene assigned.

PHOSPHATIDYLINOSITOL PHOSPHATE METABOLISM
- Water + Phosphatidylinositol 4,5-Bisphosphate <=> 1-Phosphatidyl-1D-Myo-Inositol 5-Phosphate + Orthophosphate in the cytosol. Phosphatidylinositol-3,4-Bisphosphate 4-Phosphatase (EC 3.1.3.66), no gene assigned.
- 1-Phosphatidyl-1D-Myo-Inositol 5-Phosphate + Adenosine Triphosphate => Adenosine Diphosphate + Proton + Phosphatidylinositol 4,5-Bisphosphate in the cytosol. 1-Phosphatidylinositol 4-Kinase (EC 2.7.1.67), no gene assigned.

Protein formation
- 0.6 L-Alanine + 0.377 L-Arginine + 0.2881 L-Asparagine + 0.359 L-Aspartate + 0.145 L-Cysteine + 0.322 L-Glutamine + 0.386 L-Glutamate + 0.538 Glycine + 0.143 L-Histidine + 0.324 L-Isoleucine + 0.564 L-Leucine + 0.57 L-Lysine + 0.138 L-Methionine + 0.219 L-Phenylalanine + 0.313 L-Proline + 0.43 L-Serine + 0.386 L-Threonine + 0.044 L-Tryptophan + 0.182 L-Tyrosine + 0.416 L-Valine => protein in the cytosol. PROTEIN BS, no gene assigned.

IMP Biosynthesis
- 5-Amino-1-(5-Phospho-D-Ribosyl)Imidazole + Carbon Dioxide <=> 5-Amino-1-(5-Phospho-D-Ribosyl)Imidazole-4-Carboxylate + Proton in the cytosol. Phosphoribosylaminoimidazole Carboxylase (EC 2.1.2.3), no gene assigned.

Pyrimidine Biosynthesis
- (S)-Dihydroorotate + Ubiquinone-10 => Orotate + Ubiquinol-10 in the cytosol. Dihydoorotic Acid Dehydrogenase (Quinone 10) (EC 1.3.3.1), no gene assigned.

ROS Detoxification
- 2 Proton + 2 Superoxide => Hydrogen Peroxide + Oxygen in the cytosol. Superoxide Dismutase (EC 1.15.1.1), no gene assigned.

Taurine and hypotaurine metabolism
- 2 3-Sulfino-L-Alanine + 2 Proton + Oxygen => 2 L-Cysteic Acid in the cytosol. Cysteinesulfinic Acid Oxidase (EC 4.1.1.15), no gene assigned.
- Water + Hypotaurine + Nicotinamide Adenine Dinucleotide <=> Proton + Nicotinamide Adenine Dinucleotide - Reduced + Taurine in the cytosol. Hypotaurine:NAD+ Oxidoreductase (EC 1.8.1.3), no gene assigned.

Tetrahydrobiopterin
- 6,7-Dihydrobiopterin + Proton + Nicotinamide Adenine Dinucleotide - Reduced => Nicotinamide Adenine Dinucleotide + 5,6,7,8-Tetrahydrobiopterin in the cytosol. 6, 7-Dihydropteridine Reductase (EC 1.6.99.7), no gene assigned.
- 5-Methyltetrahydrofolate + 6,7-Dihydrobiopterin => Proton + 5,10-Methylenetetrahydrofolate + 5,6,7,8-Tetrahydrobiopterin in the cytosol. 6, 7-Dihydropteridine Reduction (EC 3.5.2.3), no gene assigned.

Alternate Carbon and Nitrogen source, Dipeptide Metabolism
- Water + Leucylleucine <=> 2 L-Leucine in the cytosol. Hydrolysis of Leucylleucine (EC 3.4.13), no gene assigned.

Ubiquinone Biosynthesis
- 3-(4-Hydroxyphenyl)Lactate => Trans-4-Coumarate + Water in the cytosol. 4-Hydroxycinnamate Formation (EC 4.2.1.-), no gene assigned.

Vitamin B2 metabolism
- Water + Nicotinamide Ribotide => Orthophosphate + N-Ribosylnicotinamide in the cytosol. 5-Nucleotidase (dTMP) (EC 3.1.3.35, 3.1.3.5, 3.1.3.89), no gene assigned.

Vitamin C metabolism
- Monodehydroascorbate => Dehydroascorbide in the cytosol. RE2898C (EC 1.1.1.188), no gene assigned.

VITAMIN D METABOLISM
- Cholesta-5,7-Dien-3Beta-Ol => Calciol in the cytosol. HMR 2114 (EC 1.14.99.9), no gene assigned.
- Calcidiol + Proton + Nicotinamide Adenine Dinucleotide Phosphate - Reduced + Oxygen => (24R)-24,25-Dihydroxycalciol + Water + Nicotinamide Adenine Dinucleotide Phosphate in the cytosol. RE2240 (EC 1.14.13.126), no gene assigned.